Post-synaptic neuron GSMM (SchroederLabWSU/ecMMU1868-TPS): Transport, extracellular (part 15 of 39)
Organism: Mus musculus
6163 reactions and 291 genes.

1928. Resistance-Nodulation-Cell Division (RND) TCDB:2.A.60.1.5
   Glutathionyl-Leuc4 [cytoplasm] + Prostaglandin-C2 [extracellular] + Bicarbonate [cytoplasm] + 0.0292857 prot_Q8BZU3 [cytoplasm] => Glutathionyl-Leuc4 [extracellular] + Prostaglandin-C2 [cytoplasm] + Bicarbonate [extracellular]
   Genes: Slco2b1
   MetaNetX MNXR106169

1929. Organic anion transporter 5 Utilized transport (reversible)
   Prostaglandin-C2 [cytoplasm] + 3.23371 prot_Q76M72 [cytoplasm] => Prostaglandin-C2 [extracellular]
   Genes: Slc22a27
   MetaNetX MNXR106243

1930. Resistance-Nodulation-Cell Division (RND) TCDB:2.A.60.1.5
   1-(S-Glutathionyl)-2,4-Dinitrobenzene [cytoplasm] + Prostaglandin-C2 [extracellular] + Bicarbonate [cytoplasm] + 0.0090418 prot_Q8BZU3 [cytoplasm] => 1-(S-Glutathionyl)-2,4-Dinitrobenzene [extracellular] + Prostaglandin-C2 [cytoplasm] + Bicarbonate [extracellular]
   Genes: Slco2b1
   MetaNetX MNXR106170

1931. Organic anion transporter 5 Utilized transport (reversible)
   Prostaglandin-C2 [cytoplasm] + 16.7492 prot_Q8VCA0 [cytoplasm] => Prostaglandin-C2 [extracellular]
   Genes: Slc22a19
   MetaNetX MNXR106243

1932. Resistance-Nodulation-Cell Division (RND) TCDB:2.A.60.1.5
   S-Glutathionyl-Ethacrynic-Acid [cytoplasm] + Prostaglandin-C2 [extracellular] + Bicarbonate [cytoplasm] + 0.0292857 prot_Q8BZU3 [cytoplasm] => S-Glutathionyl-Ethacrynic-Acid [extracellular] + Prostaglandin-C2 [cytoplasm] + Bicarbonate [extracellular]
   Genes: Slco2b1
   MetaNetX MNXR106171

1933. Organic anion transporter 5 Utilized transport (reversible)
   Prostaglandin-C2 [cytoplasm] + 10.7706 prot_Q8VDE6 [cytoplasm] => Prostaglandin-C2 [extracellular]
   Genes: Slc22a26
   MetaNetX MNXR106243

1934. Resistance-Nodulation-Cell Division (RND) TCDB:2.A.60.1.2
   Prostaglandin-C2 [extracellular] + Reduced Glutathione [cytoplasm] + Bicarbonate [cytoplasm] + 2.03531 prot_Q3TED0 [cytoplasm] => Prostaglandin-C2 [cytoplasm] + Reduced Glutathione [extracellular] + Bicarbonate [extracellular]
   Genes: Slco2a1
   MetaNetX MNXR106221

1935. Organic anion transporter 5 Utilized transport (reversible)
   Prostaglandin-C2 [cytoplasm] + 1.93104 prot_A0JNU1 [cytoplasm] => Prostaglandin-C2 [extracellular]
   Genes: Slc22a29
   MetaNetX MNXR106243

1936. Organic anion transporter 5 Utilized transport
   Prostaglandin-C2 [extracellular] + 3.23371 prot_Q76M72 [cytoplasm] => Prostaglandin-C2 [cytoplasm]
   Genes: Slc22a27
   MetaNetX MNXR106243

1937. Organic anion transporter 5 Utilized transport (reversible)
   Prostaglandin-C2 [cytoplasm] + 2.77956 prot_Q810T7 [cytoplasm] => Prostaglandin-C2 [extracellular]
   Genes: Slc22a30
   MetaNetX MNXR106243

1938. Organic anion transporter 5 Utilized transport
   Prostaglandin-C2 [extracellular] + 16.7492 prot_Q8VCA0 [cytoplasm] => Prostaglandin-C2 [cytoplasm]
   Genes: Slc22a19
   MetaNetX MNXR106243

1939. Organic anion transporter 5 Utilized transport (reversible)
   Prostaglandin-C2 [cytoplasm] + 1.65354 prot_Q8BWE8 [cytoplasm] => Prostaglandin-C2 [extracellular]
   Genes: Slc22a28
   MetaNetX MNXR106243

1940. Organic anion transporter 5 Utilized transport
   Prostaglandin-C2 [extracellular] + 10.7706 prot_Q8VDE6 [cytoplasm] => Prostaglandin-C2 [cytoplasm]
   Genes: Slc22a26
   MetaNetX MNXR106243

1941. Organic anion transporter 5 Utilized transport
   Prostaglandin-C2 [extracellular] + 1.93104 prot_A0JNU1 [cytoplasm] => Prostaglandin-C2 [cytoplasm]
   Genes: Slc22a29
   MetaNetX MNXR106243

1942. Organic anion transporter 5 Utilized transport
   Prostaglandin-C2 [extracellular] + 2.77956 prot_Q810T7 [cytoplasm] => Prostaglandin-C2 [cytoplasm]
   Genes: Slc22a30
   MetaNetX MNXR106243

1943. Organic anion transporter 5 Utilized transport
   Prostaglandin-C2 [extracellular] + 1.65354 prot_Q8BWE8 [cytoplasm] => Prostaglandin-C2 [cytoplasm]
   Genes: Slc22a28
   MetaNetX MNXR106243

1944. Resistance-Nodulation-Cell Division (RND) TCDB:2.A.60.1.2 (reversible)
   Prostaglandin-D1 [cytoplasm] + Reduced Glutathione [extracellular] + Bicarbonate [extracellular] + 2.03531 prot_Q3TED0 [cytoplasm] => Prostaglandin-D1 [extracellular] + Reduced Glutathione [cytoplasm] + Bicarbonate [cytoplasm]
   Genes: Slco2a1
   MetaNetX MNXR106222

1945. Resistance-Nodulation-Cell Division (RND) TCDB:2.A.60.1.5
   Glutathionyl-Leuc4 [cytoplasm] + Prostaglandin-D1 [extracellular] + Bicarbonate [cytoplasm] + 0.0292857 prot_Q8BZU3 [cytoplasm] => Glutathionyl-Leuc4 [extracellular] + Prostaglandin-D1 [cytoplasm] + Bicarbonate [extracellular]
   Genes: Slco2b1
   MetaNetX MNXR106172

1946. Organic anion transporter 5 Utilized transport (reversible)
   Prostaglandin-D1 [cytoplasm] + 1.85338 prot_Q76M72 [cytoplasm] => Prostaglandin-D1 [extracellular]
   Genes: Slc22a27
   MetaNetX MNXR106244

1947. Resistance-Nodulation-Cell Division (RND) TCDB:2.A.60.1.5
   1-(S-Glutathionyl)-2,4-Dinitrobenzene [cytoplasm] + Prostaglandin-D1 [extracellular] + Bicarbonate [cytoplasm] + 0.0090418 prot_Q8BZU3 [cytoplasm] => 1-(S-Glutathionyl)-2,4-Dinitrobenzene [extracellular] + Prostaglandin-D1 [cytoplasm] + Bicarbonate [extracellular]
   Genes: Slco2b1
   MetaNetX MNXR106173

1948. Organic anion transporter 5 Utilized transport (reversible)
   Prostaglandin-D1 [cytoplasm] + 1.8181 prot_Q8VCA0 [cytoplasm] => Prostaglandin-D1 [extracellular]
   Genes: Slc22a19
   MetaNetX MNXR106244

1949. Resistance-Nodulation-Cell Division (RND) TCDB:2.A.60.1.5
   S-Glutathionyl-Ethacrynic-Acid [cytoplasm] + Prostaglandin-D1 [extracellular] + Bicarbonate [cytoplasm] + 0.0292857 prot_Q8BZU3 [cytoplasm] => S-Glutathionyl-Ethacrynic-Acid [extracellular] + Prostaglandin-D1 [cytoplasm] + Bicarbonate [extracellular]
   Genes: Slco2b1
   MetaNetX MNXR106174

1950. Organic anion transporter 5 Utilized transport (reversible)
   Prostaglandin-D1 [cytoplasm] + 1.82377 prot_Q8VDE6 [cytoplasm] => Prostaglandin-D1 [extracellular]
   Genes: Slc22a26
   MetaNetX MNXR106244

1951. Resistance-Nodulation-Cell Division (RND) TCDB:2.A.60.1.2
   Prostaglandin-D1 [extracellular] + Reduced Glutathione [cytoplasm] + Bicarbonate [cytoplasm] + 2.03531 prot_Q3TED0 [cytoplasm] => Prostaglandin-D1 [cytoplasm] + Reduced Glutathione [extracellular] + Bicarbonate [extracellular]
   Genes: Slco2a1
   MetaNetX MNXR106222

1952. Organic anion transporter 5 Utilized transport (reversible)
   Prostaglandin-D1 [cytoplasm] + 1.52646 prot_A0JNU1 [cytoplasm] => Prostaglandin-D1 [extracellular]
   Genes: Slc22a29
   MetaNetX MNXR106244

1953. Organic anion transporter 5 Utilized transport
   Prostaglandin-D1 [extracellular] + 1.85338 prot_Q76M72 [cytoplasm] => Prostaglandin-D1 [cytoplasm]
   Genes: Slc22a27
   MetaNetX MNXR106244

1954. Organic anion transporter 5 Utilized transport (reversible)
   Prostaglandin-D1 [cytoplasm] + 1.62997 prot_Q810T7 [cytoplasm] => Prostaglandin-D1 [extracellular]
   Genes: Slc22a30
   MetaNetX MNXR106244

1955. Organic anion transporter 5 Utilized transport
   Prostaglandin-D1 [extracellular] + 1.8181 prot_Q8VCA0 [cytoplasm] => Prostaglandin-D1 [cytoplasm]
   Genes: Slc22a19
   MetaNetX MNXR106244

1956. Organic anion transporter 5 Utilized transport (reversible)
   Prostaglandin-D1 [cytoplasm] + 1.85433 prot_Q8BWE8 [cytoplasm] => Prostaglandin-D1 [extracellular]
   Genes: Slc22a28
   MetaNetX MNXR106244

1957. Organic anion transporter 5 Utilized transport
   Prostaglandin-D1 [extracellular] + 1.82377 prot_Q8VDE6 [cytoplasm] => Prostaglandin-D1 [cytoplasm]
   Genes: Slc22a26
   MetaNetX MNXR106244

1958. Organic anion transporter 5 Utilized transport
   Prostaglandin-D1 [extracellular] + 1.52646 prot_A0JNU1 [cytoplasm] => Prostaglandin-D1 [cytoplasm]
   Genes: Slc22a29
   MetaNetX MNXR106244

1959. Organic anion transporter 5 Utilized transport
   Prostaglandin-D1 [extracellular] + 1.62997 prot_Q810T7 [cytoplasm] => Prostaglandin-D1 [cytoplasm]
   Genes: Slc22a30
   MetaNetX MNXR106244

1960. Organic anion transporter 5 Utilized transport
   Prostaglandin-D1 [extracellular] + 1.85433 prot_Q8BWE8 [cytoplasm] => Prostaglandin-D1 [cytoplasm]
   Genes: Slc22a28
   MetaNetX MNXR106244

1961. Resistance-Nodulation-Cell Division (RND) TCDB:2.A.60.1.2 (reversible)
   Reduced Glutathione [extracellular] + Bicarbonate [extracellular] + Prostaglandin D2 [cytoplasm] + 2.03531 prot_Q3TED0 [cytoplasm] => Reduced Glutathione [cytoplasm] + Bicarbonate [cytoplasm] + Prostaglandin D2 [extracellular]
   Genes: Slco2a1
   MetaNetX MNXR106223

1962. Resistance-Nodulation-Cell Division (RND) TCDB:2.A.60.1.2
   Arachidonate [extracellular] + Reduced Glutathione [cytoplasm] + Bicarbonate [cytoplasm] + 2.03531 prot_Q3TED0 [cytoplasm] => Arachidonate [cytoplasm] + Reduced Glutathione [extracellular] + Bicarbonate [extracellular]
   Genes: Slco2a1
   MetaNetX MNXR106210

1963. Resistance-Nodulation-Cell Division (RND) TCDB:2.A.60.1.2 (reversible)
   Prostaglandin-D3 [cytoplasm] + Reduced Glutathione [extracellular] + Bicarbonate [extracellular] + 2.03531 prot_Q3TED0 [cytoplasm] => Prostaglandin-D3 [extracellular] + Reduced Glutathione [cytoplasm] + Bicarbonate [cytoplasm]
   Genes: Slco2a1
   MetaNetX MNXR106224

1964. Resistance-Nodulation-Cell Division (RND) TCDB:2.A.60.1.5
   Glutathionyl-Leuc4 [cytoplasm] + Prostaglandin-D3 [extracellular] + Bicarbonate [cytoplasm] + 0.0292857 prot_Q8BZU3 [cytoplasm] => Glutathionyl-Leuc4 [extracellular] + Prostaglandin-D3 [cytoplasm] + Bicarbonate [extracellular]
   Genes: Slco2b1
   MetaNetX MNXR106178

1965. Organic anion transporter 5 Utilized transport (reversible)
   Prostaglandin-D3 [cytoplasm] + 1.85338 prot_Q76M72 [cytoplasm] => Prostaglandin-D3 [extracellular]
   Genes: Slc22a27
   MetaNetX MNXR106246

1966. Resistance-Nodulation-Cell Division (RND) TCDB:2.A.60.1.5
   1-(S-Glutathionyl)-2,4-Dinitrobenzene [cytoplasm] + Prostaglandin-D3 [extracellular] + Bicarbonate [cytoplasm] + 0.0090418 prot_Q8BZU3 [cytoplasm] => 1-(S-Glutathionyl)-2,4-Dinitrobenzene [extracellular] + Prostaglandin-D3 [cytoplasm] + Bicarbonate [extracellular]
   Genes: Slco2b1
   MetaNetX MNXR106179

1967. Organic anion transporter 5 Utilized transport (reversible)
   Prostaglandin-D3 [cytoplasm] + 1.8181 prot_Q8VCA0 [cytoplasm] => Prostaglandin-D3 [extracellular]
   Genes: Slc22a19
   MetaNetX MNXR106246

1968. Resistance-Nodulation-Cell Division (RND) TCDB:2.A.60.1.5
   S-Glutathionyl-Ethacrynic-Acid [cytoplasm] + Prostaglandin-D3 [extracellular] + Bicarbonate [cytoplasm] + 0.0292857 prot_Q8BZU3 [cytoplasm] => S-Glutathionyl-Ethacrynic-Acid [extracellular] + Prostaglandin-D3 [cytoplasm] + Bicarbonate [extracellular]
   Genes: Slco2b1
   MetaNetX MNXR106180

1969. Organic anion transporter 5 Utilized transport (reversible)
   Prostaglandin-D3 [cytoplasm] + 1.82377 prot_Q8VDE6 [cytoplasm] => Prostaglandin-D3 [extracellular]
   Genes: Slc22a26
   MetaNetX MNXR106246

1970. Resistance-Nodulation-Cell Division (RND) TCDB:2.A.60.1.2
   Prostaglandin-D3 [extracellular] + Reduced Glutathione [cytoplasm] + Bicarbonate [cytoplasm] + 2.03531 prot_Q3TED0 [cytoplasm] => Prostaglandin-D3 [cytoplasm] + Reduced Glutathione [extracellular] + Bicarbonate [extracellular]
   Genes: Slco2a1
   MetaNetX MNXR106224

1971. Organic anion transporter 5 Utilized transport (reversible)
   Prostaglandin-D3 [cytoplasm] + 1.52646 prot_A0JNU1 [cytoplasm] => Prostaglandin-D3 [extracellular]
   Genes: Slc22a29
   MetaNetX MNXR106246

1972. Organic anion transporter 5 Utilized transport
   Prostaglandin-D3 [extracellular] + 1.85338 prot_Q76M72 [cytoplasm] => Prostaglandin-D3 [cytoplasm]
   Genes: Slc22a27
   MetaNetX MNXR106246

1973. Organic anion transporter 5 Utilized transport (reversible)
   Prostaglandin-D3 [cytoplasm] + 1.62997 prot_Q810T7 [cytoplasm] => Prostaglandin-D3 [extracellular]
   Genes: Slc22a30
   MetaNetX MNXR106246

1974. Organic anion transporter 5 Utilized transport
   Prostaglandin-D3 [extracellular] + 1.8181 prot_Q8VCA0 [cytoplasm] => Prostaglandin-D3 [cytoplasm]
   Genes: Slc22a19
   MetaNetX MNXR106246

1975. Organic anion transporter 5 Utilized transport (reversible)
   Prostaglandin-D3 [cytoplasm] + 1.85433 prot_Q8BWE8 [cytoplasm] => Prostaglandin-D3 [extracellular]
   Genes: Slc22a28
   MetaNetX MNXR106246

1976. Organic anion transporter 5 Utilized transport
   Prostaglandin-D3 [extracellular] + 1.82377 prot_Q8VDE6 [cytoplasm] => Prostaglandin-D3 [cytoplasm]
   Genes: Slc22a26
   MetaNetX MNXR106246

1977. Organic anion transporter 5 Utilized transport
   Prostaglandin-D3 [extracellular] + 1.52646 prot_A0JNU1 [cytoplasm] => Prostaglandin-D3 [cytoplasm]
   Genes: Slc22a29
   MetaNetX MNXR106246

1978. Organic anion transporter 5 Utilized transport
   Prostaglandin-D3 [extracellular] + 1.62997 prot_Q810T7 [cytoplasm] => Prostaglandin-D3 [cytoplasm]
   Genes: Slc22a30
   MetaNetX MNXR106246

1979. Organic anion transporter 5 Utilized transport
   Prostaglandin-D3 [extracellular] + 1.85433 prot_Q8BWE8 [cytoplasm] => Prostaglandin-D3 [cytoplasm]
   Genes: Slc22a28
   MetaNetX MNXR106246

1980. Resistance-Nodulation-Cell Division (RND) TCDB:2.A.60.1.2 (reversible)
   Reduced Glutathione [extracellular] + Bicarbonate [extracellular] + Prostaglandin E1 [cytoplasm] + 2.03531 prot_Q3TED0 [cytoplasm] => Reduced Glutathione [cytoplasm] + Bicarbonate [cytoplasm] + Prostaglandin E1 [extracellular]
   Genes: Slco2a1
   MetaNetX MNXR106225

1981. Resistance-Nodulation-Cell Division (RND) TCDB:2.A.60.1.2
   Reduced Glutathione [cytoplasm] + Bicarbonate [cytoplasm] + Leukotriene D4 [extracellular] + 2.03531 prot_Q3TED0 [cytoplasm] => Reduced Glutathione [extracellular] + Bicarbonate [extracellular] + Leukotriene D4 [cytoplasm]
   Genes: Slco2a1
   MetaNetX MNXR106211

1982. Resistance-Nodulation-Cell Division (RND) TCDB:2.A.60.1.2 (reversible)
   Prostaglandin-E3 [cytoplasm] + Reduced Glutathione [extracellular] + Bicarbonate [extracellular] + 2.03531 prot_Q3TED0 [cytoplasm] => Prostaglandin-E3 [extracellular] + Reduced Glutathione [cytoplasm] + Bicarbonate [cytoplasm]
   Genes: Slco2a1
   MetaNetX MNXR106226

1983. Transport of Prostaglandin E3, Lactate Antiport (reversible)
   Prostaglandin-E3 [extracellular] + (S)-Lactate [cytoplasm] => Prostaglandin-E3 [cytoplasm] + (S)-Lactate [extracellular]

1984. Transport of Prostaglandin E3, Lactate Antiport
   Prostaglandin-E3 [cytoplasm] + (S)-Lactate [extracellular] => Prostaglandin-E3 [extracellular] + (S)-Lactate [cytoplasm]

1985. Resistance-Nodulation-Cell Division (RND) TCDB:2.A.60.1.5
   Glutathionyl-Leuc4 [cytoplasm] + Prostaglandin-E3 [extracellular] + Bicarbonate [cytoplasm] + 0.0292857 prot_Q8BZU3 [cytoplasm] => Glutathionyl-Leuc4 [extracellular] + Prostaglandin-E3 [cytoplasm] + Bicarbonate [extracellular]
   Genes: Slco2b1
   MetaNetX MNXR106184

1986. Organic anion transporter 5 Utilized transport (reversible)
   Prostaglandin-E3 [cytoplasm] + 3.91085 prot_Q76M72 [cytoplasm] => Prostaglandin-E3 [extracellular]
   Genes: Slc22a27
   MetaNetX MNXR106248

1987. Resistance-Nodulation-Cell Division (RND) TCDB:2.A.60.1.5
   1-(S-Glutathionyl)-2,4-Dinitrobenzene [cytoplasm] + Prostaglandin-E3 [extracellular] + Bicarbonate [cytoplasm] + 0.0090418 prot_Q8BZU3 [cytoplasm] => 1-(S-Glutathionyl)-2,4-Dinitrobenzene [extracellular] + Prostaglandin-E3 [cytoplasm] + Bicarbonate [extracellular]
   Genes: Slco2b1
   MetaNetX MNXR106185

1988. Organic anion transporter 5 Utilized transport (reversible)
   Prostaglandin-E3 [cytoplasm] + 9.06038 prot_Q8VCA0 [cytoplasm] => Prostaglandin-E3 [extracellular]
   Genes: Slc22a19
   MetaNetX MNXR106248

1989. Resistance-Nodulation-Cell Division (RND) TCDB:2.A.60.1.5
   S-Glutathionyl-Ethacrynic-Acid [cytoplasm] + Prostaglandin-E3 [extracellular] + Bicarbonate [cytoplasm] + 0.0292857 prot_Q8BZU3 [cytoplasm] => S-Glutathionyl-Ethacrynic-Acid [extracellular] + Prostaglandin-E3 [cytoplasm] + Bicarbonate [extracellular]
   Genes: Slco2b1
   MetaNetX MNXR106186

1990. Organic anion transporter 5 Utilized transport (reversible)
   Prostaglandin-E3 [cytoplasm] + 12.9008 prot_Q8VDE6 [cytoplasm] => Prostaglandin-E3 [extracellular]
   Genes: Slc22a26
   MetaNetX MNXR106248

1991. Resistance-Nodulation-Cell Division (RND) TCDB:2.A.60.1.2
   Prostaglandin-E3 [extracellular] + Reduced Glutathione [cytoplasm] + Bicarbonate [cytoplasm] + 2.03531 prot_Q3TED0 [cytoplasm] => Prostaglandin-E3 [cytoplasm] + Reduced Glutathione [extracellular] + Bicarbonate [extracellular]
   Genes: Slco2a1
   MetaNetX MNXR106226

1992. Organic anion transporter 5 Utilized transport (reversible)
   Prostaglandin-E3 [cytoplasm] + 2.33831 prot_A0JNU1 [cytoplasm] => Prostaglandin-E3 [extracellular]
   Genes: Slc22a29
   MetaNetX MNXR106248

1993. Organic anion transporter 5 Utilized transport
   Prostaglandin-E3 [extracellular] + 3.91085 prot_Q76M72 [cytoplasm] => Prostaglandin-E3 [cytoplasm]
   Genes: Slc22a27
   MetaNetX MNXR106248

1994. Organic anion transporter 5 Utilized transport (reversible)
   Prostaglandin-E3 [cytoplasm] + 3.07617 prot_Q810T7 [cytoplasm] => Prostaglandin-E3 [extracellular]
   Genes: Slc22a30
   MetaNetX MNXR106248

1995. Organic anion transporter 5 Utilized transport
   Prostaglandin-E3 [extracellular] + 9.06038 prot_Q8VCA0 [cytoplasm] => Prostaglandin-E3 [cytoplasm]
   Genes: Slc22a19
   MetaNetX MNXR106248

1996. Organic anion transporter 5 Utilized transport (reversible)
   Prostaglandin-E3 [cytoplasm] + 1.66829 prot_Q8BWE8 [cytoplasm] => Prostaglandin-E3 [extracellular]
   Genes: Slc22a28
   MetaNetX MNXR106248

1997. Organic anion transporter 5 Utilized transport
   Prostaglandin-E3 [extracellular] + 12.9008 prot_Q8VDE6 [cytoplasm] => Prostaglandin-E3 [cytoplasm]
   Genes: Slc22a26
   MetaNetX MNXR106248

1998. Organic anion transporter 5 Utilized transport
   Prostaglandin-E3 [extracellular] + 2.33831 prot_A0JNU1 [cytoplasm] => Prostaglandin-E3 [cytoplasm]
   Genes: Slc22a29
   MetaNetX MNXR106248

1999. Organic anion transporter 5 Utilized transport
   Prostaglandin-E3 [extracellular] + 3.07617 prot_Q810T7 [cytoplasm] => Prostaglandin-E3 [cytoplasm]
   Genes: Slc22a30
   MetaNetX MNXR106248

2000. Organic anion transporter 5 Utilized transport
   Prostaglandin-E3 [extracellular] + 1.66829 prot_Q8BWE8 [cytoplasm] => Prostaglandin-E3 [cytoplasm]
   Genes: Slc22a28
   MetaNetX MNXR106248

2001. Resistance-Nodulation-Cell Division (RND) TCDB:2.A.60.1.2 (reversible)
   Prostaglandin-F1Alpha [cytoplasm] + Reduced Glutathione [extracellular] + Bicarbonate [extracellular] + 2.03531 prot_Q3TED0 [cytoplasm] => Prostaglandin-F1Alpha [extracellular] + Reduced Glutathione [cytoplasm] + Bicarbonate [cytoplasm]
   Genes: Slco2a1
   MetaNetX MNXR106227

2002. Resistance-Nodulation-Cell Division (RND) TCDB:2.A.60.1.5
   Glutathionyl-Leuc4 [cytoplasm] + Prostaglandin-F1Alpha [extracellular] + Bicarbonate [cytoplasm] + 0.0292857 prot_Q8BZU3 [cytoplasm] => Glutathionyl-Leuc4 [extracellular] + Prostaglandin-F1Alpha [cytoplasm] + Bicarbonate [extracellular]
   Genes: Slco2b1
   MetaNetX MNXR106187

2003. Organic anion transporter 5 Utilized transport (reversible)
   Prostaglandin-F1Alpha [cytoplasm] + 1.85338 prot_Q76M72 [cytoplasm] => Prostaglandin-F1Alpha [extracellular]
   Genes: Slc22a27
   MetaNetX MNXR106249

2004. Resistance-Nodulation-Cell Division (RND) TCDB:2.A.60.1.5
   1-(S-Glutathionyl)-2,4-Dinitrobenzene [cytoplasm] + Prostaglandin-F1Alpha [extracellular] + Bicarbonate [cytoplasm] + 0.0090418 prot_Q8BZU3 [cytoplasm] => 1-(S-Glutathionyl)-2,4-Dinitrobenzene [extracellular] + Prostaglandin-F1Alpha [cytoplasm] + Bicarbonate [extracellular]
   Genes: Slco2b1
   MetaNetX MNXR106188

2005. Organic anion transporter 5 Utilized transport (reversible)
   Prostaglandin-F1Alpha [cytoplasm] + 1.8181 prot_Q8VCA0 [cytoplasm] => Prostaglandin-F1Alpha [extracellular]
   Genes: Slc22a19
   MetaNetX MNXR106249

2006. Resistance-Nodulation-Cell Division (RND) TCDB:2.A.60.1.5
   S-Glutathionyl-Ethacrynic-Acid [cytoplasm] + Prostaglandin-F1Alpha [extracellular] + Bicarbonate [cytoplasm] + 0.0292857 prot_Q8BZU3 [cytoplasm] => S-Glutathionyl-Ethacrynic-Acid [extracellular] + Prostaglandin-F1Alpha [cytoplasm] + Bicarbonate [extracellular]
   Genes: Slco2b1
   MetaNetX MNXR106189

2007. Organic anion transporter 5 Utilized transport (reversible)
   Prostaglandin-F1Alpha [cytoplasm] + 1.82377 prot_Q8VDE6 [cytoplasm] => Prostaglandin-F1Alpha [extracellular]
   Genes: Slc22a26
   MetaNetX MNXR106249

2008. Resistance-Nodulation-Cell Division (RND) TCDB:2.A.60.1.2
   Prostaglandin-F1Alpha [extracellular] + Reduced Glutathione [cytoplasm] + Bicarbonate [cytoplasm] + 2.03531 prot_Q3TED0 [cytoplasm] => Prostaglandin-F1Alpha [cytoplasm] + Reduced Glutathione [extracellular] + Bicarbonate [extracellular]
   Genes: Slco2a1
   MetaNetX MNXR106227

2009. Organic anion transporter 5 Utilized transport (reversible)
   Prostaglandin-F1Alpha [cytoplasm] + 1.52646 prot_A0JNU1 [cytoplasm] => Prostaglandin-F1Alpha [extracellular]
   Genes: Slc22a29
   MetaNetX MNXR106249

2010. Organic anion transporter 5 Utilized transport
   Prostaglandin-F1Alpha [extracellular] + 1.85338 prot_Q76M72 [cytoplasm] => Prostaglandin-F1Alpha [cytoplasm]
   Genes: Slc22a27
   MetaNetX MNXR106249

2011. Organic anion transporter 5 Utilized transport (reversible)
   Prostaglandin-F1Alpha [cytoplasm] + 1.62997 prot_Q810T7 [cytoplasm] => Prostaglandin-F1Alpha [extracellular]
   Genes: Slc22a30
   MetaNetX MNXR106249

2012. Organic anion transporter 5 Utilized transport
   Prostaglandin-F1Alpha [extracellular] + 1.8181 prot_Q8VCA0 [cytoplasm] => Prostaglandin-F1Alpha [cytoplasm]
   Genes: Slc22a19
   MetaNetX MNXR106249

2013. Organic anion transporter 5 Utilized transport (reversible)
   Prostaglandin-F1Alpha [cytoplasm] + 1.85433 prot_Q8BWE8 [cytoplasm] => Prostaglandin-F1Alpha [extracellular]
   Genes: Slc22a28
   MetaNetX MNXR106249

2014. Organic anion transporter 5 Utilized transport
   Prostaglandin-F1Alpha [extracellular] + 1.82377 prot_Q8VDE6 [cytoplasm] => Prostaglandin-F1Alpha [cytoplasm]
   Genes: Slc22a26
   MetaNetX MNXR106249

2015. Organic anion transporter 5 Utilized transport
   Prostaglandin-F1Alpha [extracellular] + 1.52646 prot_A0JNU1 [cytoplasm] => Prostaglandin-F1Alpha [cytoplasm]
   Genes: Slc22a29
   MetaNetX MNXR106249

2016. Organic anion transporter 5 Utilized transport
   Prostaglandin-F1Alpha [extracellular] + 1.62997 prot_Q810T7 [cytoplasm] => Prostaglandin-F1Alpha [cytoplasm]
   Genes: Slc22a30
   MetaNetX MNXR106249

2017. Organic anion transporter 5 Utilized transport
   Prostaglandin-F1Alpha [extracellular] + 1.85433 prot_Q8BWE8 [cytoplasm] => Prostaglandin-F1Alpha [cytoplasm]
   Genes: Slc22a28
   MetaNetX MNXR106249

2018. Resistance-Nodulation-Cell Division (RND) TCDB:2.A.60.1.2 (reversible)
   Reduced Glutathione [extracellular] + Bicarbonate [extracellular] + Prostaglandin F2Alpha [cytoplasm] + 2.03531 prot_Q3TED0 [cytoplasm] => Reduced Glutathione [cytoplasm] + Bicarbonate [cytoplasm] + Prostaglandin F2Alpha [extracellular]
   Genes: Slco2a1
   MetaNetX MNXR106228

2019. Resistance-Nodulation-Cell Division (RND) TCDB:2.A.60.1.2
   Reduced Glutathione [cytoplasm] + Bicarbonate [cytoplasm] + 2.03531 prot_Q3TED0 [cytoplasm] + W-Hydroxyl Arachidonic Acid [extracellular] => Reduced Glutathione [extracellular] + Bicarbonate [extracellular] + W-Hydroxyl Arachidonic Acid [cytoplasm]
   Genes: Slco2a1
   MetaNetX MNXR106212

2020. Resistance-Nodulation-Cell Division (RND) TCDB:2.A.60.1.2 (reversible)
   Prostaglandin-F2Beta [cytoplasm] + Reduced Glutathione [extracellular] + Bicarbonate [extracellular] + 2.03531 prot_Q3TED0 [cytoplasm] => Prostaglandin-F2Beta [extracellular] + Reduced Glutathione [cytoplasm] + Bicarbonate [cytoplasm]
   Genes: Slco2a1
   MetaNetX MNXR106229

2021. Resistance-Nodulation-Cell Division (RND) TCDB:2.A.60.1.5
   Glutathionyl-Leuc4 [cytoplasm] + Prostaglandin-F2Beta [extracellular] + Bicarbonate [cytoplasm] + 0.0292857 prot_Q8BZU3 [cytoplasm] => Glutathionyl-Leuc4 [extracellular] + Prostaglandin-F2Beta [cytoplasm] + Bicarbonate [extracellular]
   Genes: Slco2b1
   MetaNetX MNXR106193

2022. Organic anion transporter 5 Utilized transport (reversible)
   Prostaglandin-F2Beta [cytoplasm] + 1.85338 prot_Q76M72 [cytoplasm] => Prostaglandin-F2Beta [extracellular]
   Genes: Slc22a27
   MetaNetX MNXR106250

2023. Resistance-Nodulation-Cell Division (RND) TCDB:2.A.60.1.5
   1-(S-Glutathionyl)-2,4-Dinitrobenzene [cytoplasm] + Prostaglandin-F2Beta [extracellular] + Bicarbonate [cytoplasm] + 0.0090418 prot_Q8BZU3 [cytoplasm] => 1-(S-Glutathionyl)-2,4-Dinitrobenzene [extracellular] + Prostaglandin-F2Beta [cytoplasm] + Bicarbonate [extracellular]
   Genes: Slco2b1
   MetaNetX MNXR106194

2024. Organic anion transporter 5 Utilized transport (reversible)
   Prostaglandin-F2Beta [cytoplasm] + 1.8181 prot_Q8VCA0 [cytoplasm] => Prostaglandin-F2Beta [extracellular]
   Genes: Slc22a19
   MetaNetX MNXR106250

2025. Resistance-Nodulation-Cell Division (RND) TCDB:2.A.60.1.5
   S-Glutathionyl-Ethacrynic-Acid [cytoplasm] + Prostaglandin-F2Beta [extracellular] + Bicarbonate [cytoplasm] + 0.0292857 prot_Q8BZU3 [cytoplasm] => S-Glutathionyl-Ethacrynic-Acid [extracellular] + Prostaglandin-F2Beta [cytoplasm] + Bicarbonate [extracellular]
   Genes: Slco2b1
   MetaNetX MNXR106195

2026. Organic anion transporter 5 Utilized transport (reversible)
   Prostaglandin-F2Beta [cytoplasm] + 1.82377 prot_Q8VDE6 [cytoplasm] => Prostaglandin-F2Beta [extracellular]
   Genes: Slc22a26
   MetaNetX MNXR106250

2027. Resistance-Nodulation-Cell Division (RND) TCDB:2.A.60.1.2
   Prostaglandin-F2Beta [extracellular] + Reduced Glutathione [cytoplasm] + Bicarbonate [cytoplasm] + 2.03531 prot_Q3TED0 [cytoplasm] => Prostaglandin-F2Beta [cytoplasm] + Reduced Glutathione [extracellular] + Bicarbonate [extracellular]
   Genes: Slco2a1
   MetaNetX MNXR106229

2028. Organic anion transporter 5 Utilized transport (reversible)
   Prostaglandin-F2Beta [cytoplasm] + 1.52646 prot_A0JNU1 [cytoplasm] => Prostaglandin-F2Beta [extracellular]
   Genes: Slc22a29
   MetaNetX MNXR106250

2029. Organic anion transporter 5 Utilized transport
   Prostaglandin-F2Beta [extracellular] + 1.85338 prot_Q76M72 [cytoplasm] => Prostaglandin-F2Beta [cytoplasm]
   Genes: Slc22a27
   MetaNetX MNXR106250

2030. Organic anion transporter 5 Utilized transport (reversible)
   Prostaglandin-F2Beta [cytoplasm] + 1.62997 prot_Q810T7 [cytoplasm] => Prostaglandin-F2Beta [extracellular]
   Genes: Slc22a30
   MetaNetX MNXR106250

2031. Organic anion transporter 5 Utilized transport
   Prostaglandin-F2Beta [extracellular] + 1.8181 prot_Q8VCA0 [cytoplasm] => Prostaglandin-F2Beta [cytoplasm]
   Genes: Slc22a19
   MetaNetX MNXR106250

2032. Organic anion transporter 5 Utilized transport (reversible)
   Prostaglandin-F2Beta [cytoplasm] + 1.85433 prot_Q8BWE8 [cytoplasm] => Prostaglandin-F2Beta [extracellular]
   Genes: Slc22a28
   MetaNetX MNXR106250

2033. Organic anion transporter 5 Utilized transport
   Prostaglandin-F2Beta [extracellular] + 1.82377 prot_Q8VDE6 [cytoplasm] => Prostaglandin-F2Beta [cytoplasm]
   Genes: Slc22a26
   MetaNetX MNXR106250

2034. Organic anion transporter 5 Utilized transport
   Prostaglandin-F2Beta [extracellular] + 1.52646 prot_A0JNU1 [cytoplasm] => Prostaglandin-F2Beta [cytoplasm]
   Genes: Slc22a29
   MetaNetX MNXR106250

2035. Organic anion transporter 5 Utilized transport
   Prostaglandin-F2Beta [extracellular] + 1.62997 prot_Q810T7 [cytoplasm] => Prostaglandin-F2Beta [cytoplasm]
   Genes: Slc22a30
   MetaNetX MNXR106250

2036. Organic anion transporter 5 Utilized transport
   Prostaglandin-F2Beta [extracellular] + 1.85433 prot_Q8BWE8 [cytoplasm] => Prostaglandin-F2Beta [cytoplasm]
   Genes: Slc22a28
   MetaNetX MNXR106250

2037. Resistance-Nodulation-Cell Division (RND) TCDB:2.A.60.1.2 (reversible)
   Prostaglandin-G2 [cytoplasm] + Reduced Glutathione [extracellular] + Bicarbonate [extracellular] + 2.03531 prot_Q3TED0 [cytoplasm] => Prostaglandin-G2 [extracellular] + Reduced Glutathione [cytoplasm] + Bicarbonate [cytoplasm]
   Genes: Slco2a1
   MetaNetX MNXR106230

2038. Resistance-Nodulation-Cell Division (RND) TCDB:2.A.60.1.5
   Glutathionyl-Leuc4 [cytoplasm] + Prostaglandin-G2 [extracellular] + Bicarbonate [cytoplasm] + 0.00919093 prot_Q8BZU3 [cytoplasm] => Glutathionyl-Leuc4 [extracellular] + Prostaglandin-G2 [cytoplasm] + Bicarbonate [extracellular]
   Genes: Slco2b1
   MetaNetX MNXR106196

2039. Organic anion transporter 5 Utilized transport (reversible)
   Prostaglandin-G2 [cytoplasm] + 0.872927 prot_Q76M72 [cytoplasm] => Prostaglandin-G2 [extracellular]
   Genes: Slc22a27
   MetaNetX MNXR106251

2040. Resistance-Nodulation-Cell Division (RND) TCDB:2.A.60.1.5
   1-(S-Glutathionyl)-2,4-Dinitrobenzene [cytoplasm] + Prostaglandin-G2 [extracellular] + Bicarbonate [cytoplasm] + 0.0090418 prot_Q8BZU3 [cytoplasm] => 1-(S-Glutathionyl)-2,4-Dinitrobenzene [extracellular] + Prostaglandin-G2 [cytoplasm] + Bicarbonate [extracellular]
   Genes: Slco2b1
   MetaNetX MNXR106197

2041. Organic anion transporter 5 Utilized transport (reversible)
   Prostaglandin-G2 [cytoplasm] + 1.98937 prot_Q8VCA0 [cytoplasm] => Prostaglandin-G2 [extracellular]
   Genes: Slc22a19
   MetaNetX MNXR106251

2042. Resistance-Nodulation-Cell Division (RND) TCDB:2.A.60.1.5
   S-Glutathionyl-Ethacrynic-Acid [cytoplasm] + Prostaglandin-G2 [extracellular] + Bicarbonate [cytoplasm] + 0.00919093 prot_Q8BZU3 [cytoplasm] => S-Glutathionyl-Ethacrynic-Acid [extracellular] + Prostaglandin-G2 [cytoplasm] + Bicarbonate [extracellular]
   Genes: Slco2b1
   MetaNetX MNXR106198

2043. Organic anion transporter 5 Utilized transport (reversible)
   Prostaglandin-G2 [cytoplasm] + 6.30603 prot_Q8VDE6 [cytoplasm] => Prostaglandin-G2 [extracellular]
   Genes: Slc22a26
   MetaNetX MNXR106251

2044. Resistance-Nodulation-Cell Division (RND) TCDB:2.A.60.1.2
   Prostaglandin-G2 [extracellular] + Reduced Glutathione [cytoplasm] + Bicarbonate [cytoplasm] + 2.03531 prot_Q3TED0 [cytoplasm] => Prostaglandin-G2 [cytoplasm] + Reduced Glutathione [extracellular] + Bicarbonate [extracellular]
   Genes: Slco2a1
   MetaNetX MNXR106230

2045. Organic anion transporter 5 Utilized transport (reversible)
   Prostaglandin-G2 [cytoplasm] + 0.359308 prot_A0JNU1 [cytoplasm] => Prostaglandin-G2 [extracellular]
   Genes: Slc22a29
   MetaNetX MNXR106251

2046. Organic anion transporter 5 Utilized transport
   Prostaglandin-G2 [extracellular] + 0.872927 prot_Q76M72 [cytoplasm] => Prostaglandin-G2 [cytoplasm]
   Genes: Slc22a27
   MetaNetX MNXR106251

2047. Organic anion transporter 5 Utilized transport (reversible)
   Prostaglandin-G2 [cytoplasm] + 0.702553 prot_Q810T7 [cytoplasm] => Prostaglandin-G2 [extracellular]
   Genes: Slc22a30
   MetaNetX MNXR106251

2048. Organic anion transporter 5 Utilized transport
   Prostaglandin-G2 [extracellular] + 1.98937 prot_Q8VCA0 [cytoplasm] => Prostaglandin-G2 [cytoplasm]
   Genes: Slc22a19
   MetaNetX MNXR106251

2049. Organic anion transporter 5 Utilized transport (reversible)
   Prostaglandin-G2 [cytoplasm] + 0.306334 prot_Q8BWE8 [cytoplasm] => Prostaglandin-G2 [extracellular]
   Genes: Slc22a28
   MetaNetX MNXR106251

2050. Organic anion transporter 5 Utilized transport
   Prostaglandin-G2 [extracellular] + 6.30603 prot_Q8VDE6 [cytoplasm] => Prostaglandin-G2 [cytoplasm]
   Genes: Slc22a26
   MetaNetX MNXR106251

2051. Organic anion transporter 5 Utilized transport
   Prostaglandin-G2 [extracellular] + 0.359308 prot_A0JNU1 [cytoplasm] => Prostaglandin-G2 [cytoplasm]
   Genes: Slc22a29
   MetaNetX MNXR106251

2052. Organic anion transporter 5 Utilized transport
   Prostaglandin-G2 [extracellular] + 0.702553 prot_Q810T7 [cytoplasm] => Prostaglandin-G2 [cytoplasm]
   Genes: Slc22a30
   MetaNetX MNXR106251

2053. Organic anion transporter 5 Utilized transport
   Prostaglandin-G2 [extracellular] + 0.306334 prot_Q8BWE8 [cytoplasm] => Prostaglandin-G2 [cytoplasm]
   Genes: Slc22a28
   MetaNetX MNXR106251

2054. Resistance-Nodulation-Cell Division (RND) TCDB:2.A.60.1.2 (reversible)
   Reduced Glutathione [extracellular] + Bicarbonate [extracellular] + Prostaglandin H2 [cytoplasm] + 2.03531 prot_Q3TED0 [cytoplasm] => Reduced Glutathione [cytoplasm] + Bicarbonate [cytoplasm] + Prostaglandin H2 [extracellular]
   Genes: Slco2a1
   MetaNetX MNXR106231

2055. Resistance-Nodulation-Cell Division (RND) TCDB:2.A.60.1.2
   Reduced Glutathione [cytoplasm] + Bicarbonate [cytoplasm] + Leukotriene A4 [extracellular] + 2.03531 prot_Q3TED0 [cytoplasm] => Reduced Glutathione [extracellular] + Bicarbonate [extracellular] + Leukotriene A4 [cytoplasm]
   Genes: Slco2a1
   MetaNetX MNXR106213

2056. Resistance-Nodulation-Cell Division (RND) TCDB:2.A.60.1.2 (reversible)
   Reduced Glutathione [extracellular] + Bicarbonate [extracellular] + Prostaglandin I2 [cytoplasm] + 2.03531 prot_Q3TED0 [cytoplasm] => Reduced Glutathione [cytoplasm] + Bicarbonate [cytoplasm] + Prostaglandin I2 [extracellular]
   Genes: Slco2a1
   MetaNetX MNXR106232

2057. Resistance-Nodulation-Cell Division (RND) TCDB:2.A.60.1.2
   Reduced Glutathione [cytoplasm] + Bicarbonate [cytoplasm] + Leukotriene B4 [extracellular] + 2.03531 prot_Q3TED0 [cytoplasm] => Reduced Glutathione [extracellular] + Bicarbonate [extracellular] + Leukotriene B4 [cytoplasm]
   Genes: Slco2a1
   MetaNetX MNXR106214

2058. Leukotriene B4 transmembrane (homo sapiens) transport (reversible)
   Leukotriene B4 [cytoplasm] + 0.923807 prot_Q76M72 [cytoplasm] => Leukotriene B4 [extracellular]
   Genes: Slc22a27
   MetaNetX MNXR101045

2059. Leukotriene B4 transmembrane (homo sapiens) transport
   Leukotriene B4 [extracellular] + 0.923807 prot_Q76M72 [cytoplasm] => Leukotriene B4 [cytoplasm]
   Genes: Slc22a27
   MetaNetX MNXR101045

2060. Leukotriene B4 transmembrane (homo sapiens) transport (reversible)
   Leukotriene B4 [cytoplasm] + 2.15765 prot_Q8VCA0 [cytoplasm] => Leukotriene B4 [extracellular]
   Genes: Slc22a19
   MetaNetX MNXR101045

2061. Leukotriene B4 transmembrane (homo sapiens) transport
   Leukotriene B4 [extracellular] + 2.15765 prot_Q8VCA0 [cytoplasm] => Leukotriene B4 [cytoplasm]
   Genes: Slc22a19
   MetaNetX MNXR101045

2062. Leukotriene B4 transmembrane (homo sapiens) transport (reversible)
   Leukotriene B4 [cytoplasm] + 6.52111 prot_Q8VDE6 [cytoplasm] => Leukotriene B4 [extracellular]
   Genes: Slc22a26
   MetaNetX MNXR101045

2063. Leukotriene B4 transmembrane (homo sapiens) transport
   Leukotriene B4 [extracellular] + 6.52111 prot_Q8VDE6 [cytoplasm] => Leukotriene B4 [cytoplasm]
   Genes: Slc22a26
   MetaNetX MNXR101045

2064. Leukotriene B4 transmembrane (homo sapiens) transport (reversible)
   Leukotriene B4 [cytoplasm] + 0.378487 prot_A0JNU1 [cytoplasm] => Leukotriene B4 [extracellular]
   Genes: Slc22a29
   MetaNetX MNXR101045

2065. Leukotriene B4 transmembrane (homo sapiens) transport
   Leukotriene B4 [extracellular] + 0.378487 prot_A0JNU1 [cytoplasm] => Leukotriene B4 [cytoplasm]
   Genes: Slc22a29
   MetaNetX MNXR101045

2066. Leukotriene B4 transmembrane (homo sapiens) transport (reversible)
   Leukotriene B4 [cytoplasm] + 0.7435 prot_Q810T7 [cytoplasm] => Leukotriene B4 [extracellular]
   Genes: Slc22a30
   MetaNetX MNXR101045

2067. Leukotriene B4 transmembrane (homo sapiens) transport
   Leukotriene B4 [extracellular] + 0.7435 prot_Q810T7 [cytoplasm] => Leukotriene B4 [cytoplasm]
   Genes: Slc22a30
   MetaNetX MNXR101045

2068. Leukotriene B4 transmembrane (homo sapiens) transport (reversible)
   Leukotriene B4 [cytoplasm] + 0.322685 prot_Q8BWE8 [cytoplasm] => Leukotriene B4 [extracellular]
   Genes: Slc22a28
   MetaNetX MNXR101045

2069. Leukotriene B4 transmembrane (homo sapiens) transport
   Leukotriene B4 [extracellular] + 0.322685 prot_Q8BWE8 [cytoplasm] => Leukotriene B4 [cytoplasm]
   Genes: Slc22a28
   MetaNetX MNXR101045

2070. Resistance-Nodulation-Cell Division (RND) TCDB:2.A.60.1.5
   Glutathionyl-Leuc4 [cytoplasm] + Bicarbonate [cytoplasm] + Leukotriene B4 [extracellular] + 0.00918774 prot_Q8BZU3 [cytoplasm] => Glutathionyl-Leuc4 [extracellular] + Bicarbonate [extracellular] + Leukotriene B4 [cytoplasm]
   Genes: Slco2b1
   MetaNetX MNXR106142

2071. Resistance-Nodulation-Cell Division (RND) TCDB:2.A.60.1.5
   1-(S-Glutathionyl)-2,4-Dinitrobenzene [cytoplasm] + Bicarbonate [cytoplasm] + Leukotriene B4 [extracellular] + 0.0090418 prot_Q8BZU3 [cytoplasm] => 1-(S-Glutathionyl)-2,4-Dinitrobenzene [extracellular] + Bicarbonate [extracellular] + Leukotriene B4 [cytoplasm]
   Genes: Slco2b1
   MetaNetX MNXR106143

2072. Resistance-Nodulation-Cell Division (RND) TCDB:2.A.60.1.5
   S-Glutathionyl-Ethacrynic-Acid [cytoplasm] + Bicarbonate [cytoplasm] + Leukotriene B4 [extracellular] + 0.00918774 prot_Q8BZU3 [cytoplasm] => S-Glutathionyl-Ethacrynic-Acid [extracellular] + Bicarbonate [extracellular] + Leukotriene B4 [cytoplasm]
   Genes: Slco2b1
   MetaNetX MNXR106144

2073. Resistance-Nodulation-Cell Division (RND) TCDB:2.A.60.1.2
   Reduced Glutathione [cytoplasm] + Bicarbonate [cytoplasm] + Leukotriene F4 [extracellular] + 2.03531 prot_Q3TED0 [cytoplasm] => Reduced Glutathione [extracellular] + Bicarbonate [extracellular] + Leukotriene F4 [cytoplasm]
   Genes: Slco2a1
   MetaNetX MNXR106215

2074. Leukotriene F4 transport (reversible)
   Leukotriene F4 [cytoplasm] + 1.41831 prot_Q76M72 [cytoplasm] => Leukotriene F4 [extracellular]
   Genes: Slc22a27
   MetaNetX MNXR101049